# Cardiolipin Biosynthesis CL(10:0/11:0/15:0/a-17:0) (SMP0176005, PW177697)

Organism: Homo sapiens
Category: Metabolic

## Reactions among these elements
1. Dihydroxyacetone phosphate + NADH => Glycerol 3-phosphate + NAD; enzyme: Glycerol-3-phosphate dehydrogenase [NAD(+)], cytoplasmic (GPD1)
2. Decanoyl-CoA + Glycerol 3-phosphate => Coenzyme A + LysoPA(10:0/0:0); enzyme: Glycerol-3-phosphate acyltransferase (GPAM), glycerol-3-phosphate acyltransferase

## Proteins
Glycerol-3-phosphate dehydrogenase [NAD(+)], cytoplasmic (GPD1, P21695); 1-Acyl-sn-glycerol-3-phosphate acyltransferase epsilon (AGPAT5, Q9NUQ2); Phosphatidate cytidylyltransferase 2 (CDS2, O95674); CDP-diacylglycerol--glycerol-3-phosphate 3-phosphatidyltransferase, mitochondrial (PGS1, Q32NB8); Phosphatidylglycerophosphatase and protein-tyrosine phosphatase 1 (PTPMT1, Q8WUK0); Cardiolipin synthase (CRLS1, Q9UJA2); Glycerol-3-phosphate acyltransferase

## Genes in the diagram
GPAM

## Metabolites
Coenzyme A; Cytidine monophosphate; Cytidine triphosphate; Decanoyl-CoA; Dihydroxyacetone phosphate; Glycerol 3-phosphate; Hydrogen Ion; LysoPA(10:0/0:0); NAD; NADH; PG(16:0/16:0); Phosphate; Pyrophosphate; Undecanoyl-CoA; Water

## Summary
Cardiolipin (CL) is an important component of the inner mitochondrial membrane where it constitutes about 20% of the total lipid composition. It is essential for the optimal function of numerous enzymes that are involved in mitochondrial energy metabolism (Wikipedia). Cardiolipin biosynthesis occurs mainly in the mitochondria, but there also exists an alternative synthesis route for CDP-diacylglycerol that takes place in the endoplasmic reticulum. This second route may supplement this pathway. All membrane-localized enzymes are coloured dark green in the image. First, dihydroxyacetone phosphate (or glycerone phosphate) from glycolysis is used by the cytosolic enzyme glycerol-3-phosphate dehydrogenase [NAD(+)] to synthesize sn-glycerol 3-phosphate. Second, the mitochondrial outer membrane enzyme glycerol-3-phosphate acyltransferase esterifies an acyl-group to the sn-1 position of sn-glycerol 3-phosphate to form 1-acyl-sn-glycerol 3-phosphate (lysophosphatidic acid or LPA). Third, the enzyme 1-acyl-sn-glycerol-3-phosphate acyltransferase converts LPA into phosphatidic acid (PA or 1,2-diacyl-sn-glycerol 3-phosphate) by esterifying an acyl-group to the sn-2 position of the glycerol backbone. PA is then transferred to the inner mitochondrial membrane to continue cardiolipin synthesis. Fourth, magnesium-dependent phosphatidate cytidylyltransferase catalyzes the conversion of PA into CDP-diacylglycerol. Fifth, CDP-diacylglycerol--glycerol-3-phosphate 3-phosphatidyltransferase synthesizes phosphatidylglycerophosphate (PGP). Sixth, phosphatidylglycerophosphatase and protein-tyrosine phosphatase dephosphorylates PGP to form phosphatidylglycerol (PG). Last, cardiolipin synthase catalyzes the synthesis of cardiolipin by transferring a phosphatidyl group from a second CDP-diacylglycerol to PG. It requires a divalent metal cation cofactor.

## References
PMID 16678169, PMID 21173190, PMID 22409430, PMID 18238778, PMID 16460752, PMID 24549054, PMID 7772607, PMID 14702039, PMID 17974005